Fatty acid elongation in Salmonella typhimurium (strain 14028s / SGSC 2262)
Subsystem of Path2Models BMID000000141920, a genome-scale metabolic model of Salmonella typhimurium (strain 14028s / SGSC 2262). It holds 25 reactions and 12 genes.
The model assigns no subsystems; reactions are grouped by the KEGG pathway of their KEGG reaction, so a group may be only a fragment of its pathway. Arrows are two-way because the pipeline did not curate directions.

reaction | equation | compartment | EC | gene rule | PMID
butanoyl-CoA:acetyl-CoA C-butanoyltransferase | CoA + 3-oxohexanoyl-CoA ⇌ acetyl-CoA(4-) + butanoyl-CoA | intracellular | 2.3.1.155, 2.3.1.16, 2.3.1.9 | STM14_3646 or STM14_2938 | -
Hexanoyl-CoA:acetyl-CoA C-acyltransferase | CoA + 3-oxooctanoyl-CoA ⇌ acetyl-CoA(4-) + hexanoyl-CoA | intracellular | 2.3.1.155, 2.3.1.16, 2.3.1.9 | STM14_2938 | -
Octanoyl-CoA:acetyl-CoA C-acyltransferase | CoA + 3-oxodecanoyl-CoA ⇌ acetyl-CoA(4-) + octanoyl-CoA(4-) | intracellular | 2.3.1.155, 2.3.1.16, 2.3.1.9 | STM14_2938 | -
Decanoyl-CoA:acetyl-CoA C-acyltransferase | CoA + 3-oxolauroyl-CoA ⇌ acetyl-CoA(4-) + decanoyl-CoA | intracellular | 2.3.1.155, 2.3.1.16, 2.3.1.9 | STM14_2938 | -
Lauroyl-CoA:acetyl-CoA C-acyltransferase | CoA + 3-oxotetradecanoyl-CoA ⇌ acetyl-CoA(4-) + lauroyl-CoA(4-) | intracellular | 2.3.1.155, 2.3.1.16, 2.3.1.9 | STM14_2938 | -
myristoyl-CoA:acetylCoA C-myristoyltransferase | CoA + 3-oxopalmitoyl-CoA(4-) ⇌ acetyl-CoA(4-) + myristoyl-CoA(4-) | intracellular | 2.3.1.155, 2.3.1.16, 2.3.1.9 | STM14_2938 | -
trans-Tetradec-2-enoyl-CoA reductase | H(+) + NADPH + trans-tetradec-2-enoyl-CoA ⇌ myristoyl-CoA(4-) + NADP(+) | intracellular | 1.3.1.38, 1.3.1.8 | STM14_0365 | -
hexadecanoyl-CoA:NADP+ trans-2-oxidoreductase | H(+) + (E)-hexadec-2-enoyl-CoA + NADPH ⇌ NADP(+) + palmitoyl-CoA | intracellular | 1.3.1.38, 1.3.1.8 | STM14_0365 | -
trans-Dodec-2-enoyl-CoA reductase | H(+) + NADPH + trans-dodec-2-enoyl-CoA(4-) ⇌ lauroyl-CoA(4-) + NADP(+) | intracellular | 1.3.1.38, 1.3.1.8 | STM14_0365 | -
trans-Dec-2-enoyl-CoA reductase | H(+) + trans-dec-2-enoyl-CoA + NADPH ⇌ decanoyl-CoA + NADP(+) | intracellular | 1.3.1.38, 1.3.1.8 | STM14_0365 | -
trans-Oct-2-enoyl-CoA reductase | H(+) + NADPH + trans-oct-2-enoyl-CoA ⇌ octanoyl-CoA(4-) + NADP(+) | intracellular | 1.3.1.38, 1.3.1.8 | STM14_0365 | -
trans-Hex-2-enoyl-CoA reductase | H(+) + NADPH + trans-hex-2-enoyl-CoA ⇌ NADP(+) + hexanoyl-CoA | intracellular | 1.3.1.38, 1.3.1.8 | STM14_0365 | -
Palmitoyl-CoA hydrolase | H2O + palmitoyl-CoA ⇌ H(+) + palmitate + CoA | intracellular | 3.1.2.2, 3.1.2.22 | STM14_2099 or STM14_0548 or STM14_0594 or STM14_2199 or MetaCyc_GH9O_671_MONOMER or MetaCyc_GH9O_1506_MONOMER or MetaCyc_GH9O_2778_MONOMER | -
(S)-hydroxyhexanoyl-CoA:NAD+ oxidoreductase | H(+) + NADH(2-) + 3-oxohexanoyl-CoA ⇌ (S)-3-hydroxyhexanoyl-CoA + NAD(+) | intracellular | 1.1.1.211, 1.1.1.35 | STM14_2937 or STM14_4789 | -
(S)-Hydroxyhexanoyl-CoA hydro-lyase | H2O + trans-hex-2-enoyl-CoA ⇌ (S)-3-hydroxyhexanoyl-CoA | intracellular | 4.2.1.-, 4.2.1.17, 4.2.1.74 | STM14_2937 or STM14_4789 | -
(S)-hydroxyoctanoyl-CoA:NAD+ oxidoreductase | H(+) + NADH(2-) + 3-oxooctanoyl-CoA ⇌ (S)-3-hydroxyoctanoyl-CoA + NAD(+) | intracellular | 1.1.1.211, 1.1.1.35 | STM14_2937 or STM14_4789 | -
(S)-Hydroxyoctanoyl-CoA hydro-lyase | H2O + trans-oct-2-enoyl-CoA ⇌ (S)-3-hydroxyoctanoyl-CoA | intracellular | 4.2.1.17, 4.2.1.74 | STM14_2937 or STM14_4789 | -
(S)-hydroxydecanoyl-CoA:NAD+ oxidoreductase | H(+) + NADH(2-) + 3-oxodecanoyl-CoA ⇌ (S)-3-hydroxydecanoyl-CoA + NAD(+) | intracellular | 1.1.1.211, 1.1.1.35 | STM14_2937 or STM14_4789 | -
(S)-Hydroxydecanoyl-CoA hydro-lyase | H2O + trans-dec-2-enoyl-CoA ⇌ (S)-3-hydroxydecanoyl-CoA | intracellular | 4.2.1.17, 4.2.1.74 | STM14_2937 or STM14_4789 | -
(S)-3-hydroxydodecanoyl-CoA:NAD+ oxidoreductase | H(+) + NADH(2-) + 3-oxolauroyl-CoA ⇌ (S)-3-hydroxylauroyl-CoA + NAD(+) | intracellular | 1.1.1.211, 1.1.1.35 | STM14_2937 or STM14_4789 | -
(S)-3-Hydroxydodecanoyl-CoA hydro-lyase | H2O + trans-dodec-2-enoyl-CoA(4-) ⇌ (S)-3-hydroxylauroyl-CoA | intracellular | 4.2.1.17, 4.2.1.74 | STM14_2937 or STM14_4789 | -
(S)-3-Hydroxytetradecanoyl-CoA:NAD+ oxidoreductase | H(+) + NADH(2-) + 3-oxotetradecanoyl-CoA ⇌ (S)-3-hydroxytetradecanoyl-CoA + NAD(+) | intracellular | 1.1.1.211, 1.1.1.35 | STM14_2937 or STM14_4789 | -
(S)-3-Hydroxytetradecanoyl-CoA hydro-lyase | H2O + trans-tetradec-2-enoyl-CoA ⇌ (S)-3-hydroxytetradecanoyl-CoA | intracellular | 4.2.1.17, 4.2.1.74 | STM14_2937 or STM14_4789 | -
(S)-3-Hydroxyhexadecanoyl-CoA:NAD+ oxidoreductase | H(+) + NADH(2-) + 3-oxopalmitoyl-CoA(4-) ⇌ NAD(+) + (S)-3-hydroxypalmitoyl-CoA | intracellular | 1.1.1.211, 1.1.1.35 | STM14_2937 or STM14_4789 | -
(S)-3-Hydroxyhexadecanoyl-CoA hydro-lyase | H2O + (E)-hexadec-2-enoyl-CoA ⇌ (S)-3-hydroxypalmitoyl-CoA | intracellular | 4.2.1.17, 4.2.1.74 | STM14_2937 or STM14_4789 | -

Genes: STM14_3646, STM14_2938, STM14_2937, STM14_4789, STM14_2099, STM14_0548, STM14_0594, STM14_2199, MetaCyc_GH9O_671_MONOMER, MetaCyc_GH9O_1506_MONOMER, MetaCyc_GH9O_2778_MONOMER, STM14_0365